One subsystem of 1307442.5 (emmamglass/PATHGENN), a genome-scale metabolic model of Fusobacterium hwasookii ChDC F174: 5 reactions and 11 genes.
The model file names no subsystems; reactions are grouped by the subsystem or pathway that their identifiers have in BiGG, VMH, KEGG or MetaCyc, so a group may be only a fragment of its pathway.
The model names genes by KEGG entries, such as taz:TREAZ_1479. These are probably homologs, not this organism's own genes.

reaction | equation | compartment | EC | gene rule | PMID
reduced ferredoxin:dinitrogen oxidoreductase (ATP-hydrolysing) | N2 + 8 Reducedferredoxin + 16 H2O + 16 ATP ⇌ 8 Oxidizedferredoxin + H2 + 16 ADP + 16 Phosphate + 2 NH3 + 6 H+ | cytosol | 1.18.6.1 | taz:TREAZ_1479 or dwd:DSCW_30950 or fhw:RN87_10125 | -
Hydroxylamine Reductase (Nadh) | Hydroxylamine + NADH + 2 H+ → H2O + NAD + NH3 | cytosol | 1.7.1.10, 1.7.99.1 | cbac:JI75_07490 or fhw:RN87_06320 | -
ATP:carbamate phosphotransferase | Carbamate + ATP ⇌ ADP + Carbamoylphosphate | cytosol | 2.7.2.2 | fhw:RN87_05160 or fhw:RN87_05155 | -
ethylnitronate:oxygen 2-oxidoreductase (nitrite-forming) | Ethylnitronate + O2 + H+ + FMNH2 ⇌ H2O + FMN + Acetaldehyde + Nitrite | cytosol | 1.13.12.16 | fhw:RN87_06115 or amic:Ami3637_09295 | -
ammonium-hydroxide:NADP+ oxidoreductase | Nitrite + 3 NADH + 4 H+ → NH4OH + H2O + 3 NAD | cytosol | 1.7.1.4 | pasa:BAOM_0512 or ddh:Desde_2608 | -

Genes: taz:TREAZ_1479, dwd:DSCW_30950, fhw:RN87_10125, pasa:BAOM_0512, ddh:Desde_2608, cbac:JI75_07490, fhw:RN87_06320, fhw:RN87_05160, fhw:RN87_05155, fhw:RN87_06115, amic:Ami3637_09295

Subsystem: Nitrogen metabolism